Vitamins and Cofactor Biosynthesis in Acidaminococcus fermentans DSM 20731
Subsystem of Acidaminococcus fermentans DSM 20731 (complicatedZ/CGP), a genome-scale metabolic model of Acidaminococcus fermentans DSM 20731. It holds 9 reactions and 9 genes.
The model file names no subsystems; reactions are grouped by the subsystem or pathway that their identifiers have in BiGG, VMH, KEGG or MetaCyc, so a group may be only a fragment of its pathway.

- proton + O-Succinylbenzoyl-CoA → 1,4-Dihydroxy-2-naphthoyl-CoA + Water in the cytosol. 1,4-dihydroxy-2-naphthoyl-CoA synthase, encoded by WP_004639177.1 or HMPREF0015_RS08585.
- adenosyl-cobyric acid + 1-Aminopropan-2-ol + ATP → Adenosyl cobinamide + ADP + proton + hydrogenphosphate in the cytosol. adenosylcobinamide-phosphate synthase (EC 6.3.1.10), encoded by 349741.6.1902_35.peg.
- adenosyl-cobyric acid + D-1-Aminopropan-2-ol O-phosphate + ATP → Adenosyl cobinamide phosphate + ADP + proton + hydrogenphosphate in the cytosol. adenosylcobinamide-phosphate synthase (EC 6.3.1.10), encoded by 349741.6.1906.peg.
- 2 S-Adenosyl-L-methionine + cobalt-dihydro-precorrin 6 → 2 S-Adenosyl-L-homocysteine + Carbon dioxide + cobalt-precorrin 8 + proton in the cytosol. precorrin-6Y C5,15-methyltransferase (decarboxylating) (EC 2.1.1.132), encoded by 537012.5.4070_21_17.peg.
- 2 ATP + Cobyrinate + 2 L-glutamine + Water → 2 ADP + Cob(II)yrinate a,c diamide + 2 L-glutamate + proton + Diphosphate in the cytosol. Cob(II)yrinate a,c-diamide synthase (glutamine-hydrolysing) (EC 6.3.1.-), encoded by 537012.5.4091_27.peg.
- 2 Cob(II)yrinate a,c diamide + Nicotinamide adenine dinucleotide - reduced → 2 Cob(I)yrinate a,c diamide + proton + Nicotinamide adenine dinucleotide in the cytosol. cob(II)yrinic acid a,c-diamide reductase (EC 1.16.8.1), encoded by 1120974.3.peg.2764.
- Co2+ + dihydrosirohydrochlorin → cobalt-precorrin 2 + 3 proton in the cytosol. sirohydrochlorin cobaltochelatase (EC 4.99.1.3), encoded by 435590.12.peg.2909.
- S-Adenosyl-L-methionine + cobalt-precorrin 4 → S-Adenosyl-L-homocysteine + cobalt-precorrin 5 + proton in the cytosol. precorrin-4 C11-methyltransferase (EC 2.1.1.133), no gene assigned.
- S-Adenosyl-L-methionine + cobalt-precorrin 5 + Water → Acetaldehyde + S-Adenosyl-L-homocysteine + cobalt-precorrin 6 + proton in the cytosol. precorrin-5 C1-methyltransferase (EC 2.1.1.-), encoded by 537012.5.peg.4067.